AGORA 1.03 Lactobacillus helveticus DSM 20075: Starch and sucrose metabolism
Organism: Lactobacillus helveticus DSM 20075
16 reactions and 8 genes.

- cellobiose + H2O -> 2 D-glucose in the cytosol. 1,4-beta-D-Glucan glucohydrolase (EC 3.2.1.21, 3.2.1.74), encoded by 585520.4.peg.952 or (585520.4.peg.981 and 585520.4.peg.982).
- H2O + alpha-Methyl-D-glucoside <-> D-glucose + methanol in the cytosol. beta-glucosidase (methyl-alpha-D-glucoside), encoded by 585520.4.peg.952 or (585520.4.peg.981 and 585520.4.peg.982).
- H2O + beta-Methylglucoside <-> D-glucose + methanol in the cytosol. beta-glucosidase, encoded by 585520.4.peg.952 or (585520.4.peg.981 and 585520.4.peg.982).
- Maltose + phosphate <-> beta D-Glucose 1-phosphate + D-glucose in the cytosol. Maltose phosphorylase, encoded by 585520.4.peg.146.
- phosphate + Trehalose <-> beta D-Glucose 1-phosphate + D-glucose in the cytosol. alpha,alpha-Trehalose:orthophosphate beta-D-glucosyltransferase, encoded by 585520.4.peg.146.
- cellobiose + H2O <-> 2 beta D-glucose in the cytosol. 1,4-beta-D-Glucan glucohydrolase, reversible, encoded by 585520.4.peg.952 or (585520.4.peg.981 and 585520.4.peg.982).
- Dextrin + 5 H2O -> 6 D-glucose in the cytosol. Maltodextrin glucosidase (dextrin), encoded by 585520.4.peg.144.
- H2O + Isomaltose, Brachiose -> 2 D-glucose in the cytosol. Isomaltose 6-alpha-D-glucanohydrolase, encoded by 585520.4.peg.144.
- H2O + Maltose 6-phosphate -> D-Glucose 6-phosphate + D-glucose in the cytosol. maltose-6-phosphate hydrolase, encoded by 585520.4.peg.1799.
- H2O + maltoheptaose -> D-glucose + Maltohexaose in the cytosol. Maltodextrin glucosidase (maltoheptaose) (EC 3.2.1.20), encoded by 585520.4.peg.144.
- H2O + Maltohexaose -> D-glucose + maltopentaose in the cytosol. Maltodextrin glucosidase (maltohexaose) (EC 3.2.1.20), encoded by 585520.4.peg.144.
- H2O + maltopentaose -> D-glucose + Maltotetraose in the cytosol. Maltodextrin glucosidase (maltopentaose) (EC 3.2.1.20, 3.2.1.74), encoded by 585520.4.peg.144.
- H2O + Maltotetraose -> D-glucose + maltotriose in the cytosol. Maltodextrin glucosidase (maltotetraose), encoded by 585520.4.peg.144.
- H2O + maltotriose -> D-glucose + Maltose in the cytosol. Maltodextrin Glucosidase (Maltotriose) (EC 3.2.1.20), encoded by 585520.4.peg.144.
- H2O + Maltose -> 2 D-glucose in the cytosol. Alpha-Glucosidase (EC 3.2.1.20), encoded by 585520.4.peg.144 or 585520.4.peg.327.
- H2O + alpha,alpha-Trehalose 6-phosphate -> D-Glucose 6-phosphate + D-glucose in the cytosol. trehalose-6-phosphate hydrolase (EC 3.2.1.122, 3.2.1.93), encoded by 585520.4.peg.800.

Genes: 585520.4.peg.952, 585520.4.peg.981, 585520.4.peg.982, 585520.4.peg.144, 585520.4.peg.327, 585520.4.peg.1799, 585520.4.peg.146, 585520.4.peg.800